One subsystem of P3_G6 (Mvgnu/glyclact), a genome-scale metabolic model of an organism or community that the file does not name: 110 reactions and 61 genes.
The model file names no subsystems; reactions are grouped by the subsystem or pathway that their identifiers have in BiGG, VMH, KEGG or MetaCyc, so a group may be only a fragment of its pathway.

reaction | equation | compartment | EC | gene rule | PMID
Adenylate kinase | AMP + ATP ⇌ 2 ADP | cytosol | 2.7.4.3 | ACHFPADA_00536 | -
Adenylate cyclase | ATP → CAMP + Diphosphate | cytosol | 4.6.1.1 | ACHFPADA_00508 or ACHFPADA_01120 or ACHFPADA_02547 | -
3',5'-cyclic-nucleotide phosphodiesterase | CAMP + H2O → AMP + H+ | cytosol | 3.1.4.17, 3.1.4.53 | ACHFPADA_01852 | -
ADPribose diphosphatase | ADPribose + H2O → AMP + 2 H+ + Alpha-D-Ribose 5-phosphate | cytosol | 3.6.1.13 | ACHFPADA_01078 or ACHFPADA_02650 | -
Ap4A synthetase | 2 ATP + H+ → P1,P4-Bis(5'-adenosyl) tetraphosphate + Diphosphate | cytosol | 2.7.7 | ACHFPADA_02078 or ACHFPADA_02899 | -
Ap4A hydrolase | P1,P4-Bis(5'-adenosyl) tetraphosphate + H2O → 2 ADP + 2 H+ | cytosol | 3.6.1.41 | - | -
ATP amine hydrolysis (spontaneous) | ATP + H2O + H+ → ITP + Ammonium | cytosol | 3.5.4.17, 3.5.4.18 | none (spontaneous) | -
Adentylate kinase (ITP) | AMP + ITP ⇌ ADP + IDP | cytosol | - | - | -
Nucleoside-triphosphatase (ITP) | H2O + ITP → H+ + IDP + Phosphate | cytosol | 3.6.1.5 | ACHFPADA_03493 | -
Nucleoside triphosphate pyrophosphorylase (itp) | H2O + ITP → H+ + IMP + Diphosphate | cytosol | 3.6.1.-, 3.6.1.8, 3.6.1.9 | ACHFPADA_01009 | -
5'-nucleotidase (IMP) | H2O + IMP → Inosine + Phosphate | cytosol | 3.1.3.5, 3.1.3.99 | ACHFPADA_03004 | -
Inosine hydrolase | H2O + Inosine → Hypoxanthine + D-Ribose | cytosol | 3.2.2.1, 3.2.2.2, 3.2.2.8 | ACHFPADA_02128 | -
Hypoxanthine phosphoribosyltransferase (Hypoxanthine) | Hypoxanthine + 5-Phospho-alpha-D-ribose 1-diphosphate → IMP + Diphosphate | cytosol | 2.4.2.8 | ACHFPADA_02067 or ACHFPADA_02915 | -
Purine-nucleoside phosphorylase (Inosine) | Inosine + Phosphate ⇌ Hypoxanthine + Alpha-D-Ribose 1-phosphate | cytosol | 2.4.2.1, 2.4.2.15 | ACHFPADA_00989 or ACHFPADA_03694 | -
Purine-nucleoside phosphorylase (Deoxyinosine) | Deoxyinosine + Phosphate ⇌ 2-Deoxy-D-ribose 1-phosphate + Hypoxanthine | cytosol | 2.4.2.1, 2.4.2.4 | ACHFPADA_00989 or ACHFPADA_03694 | -
Deoxyuridine phosphorylase | Deoxyuridine + Phosphate ⇌ 2-Deoxy-D-ribose 1-phosphate + Uracil | cytosol | 2.4.2.1, 2.4.2.2, 2.4.2.3, 2.4.2.4 | ACHFPADA_03694 | -
Purine-nucleoside phosphorylase (Deoxyadenosine) | Deoxyadenosine + Phosphate ⇌ 2-Deoxy-D-ribose 1-phosphate + Adenine | cytosol | 2.4.2.1 | ACHFPADA_00989 or ACHFPADA_03694 | -
Purine-nucleoside phosphorylase (Deoxyguanosine) | Deoxyguanosine + Phosphate ⇌ 2-Deoxy-D-ribose 1-phosphate + Guanine | cytosol | 2.4.2.1, 2.4.2.4 | ACHFPADA_03694 | -
Thymidine phosphorylase | Phosphate + Thymidine ⇌ 2-Deoxy-D-ribose 1-phosphate + Thymine | cytosol | 2.4.2.2, 2.4.2.4 | ACHFPADA_00972 | -
Guanine phosphoribosyltransferase | Guanine + 5-Phospho-alpha-D-ribose 1-diphosphate → GMP + Diphosphate | cytosol | 2.4.2.22, 2.4.2.7, 2.4.2.8 | ACHFPADA_02067 or ACHFPADA_02915 or ACHFPADA_03616 | -
Guanylate kinase (GMP:ATP) | ATP + GMP ⇌ ADP + GDP | cytosol | 2.7.4.8 | ACHFPADA_01508 | -
5'-nucleotidase (GMP) | GMP + H2O → Guanosine + Phosphate | cytosol | 3.1.3.5 | ACHFPADA_00007 or ACHFPADA_03004 | -
Purine-nucleoside phosphorylase (Guanosine) | Guanosine + Phosphate ⇌ Guanine + Alpha-D-Ribose 1-phosphate | cytosol | 2.4.2.1, 2.4.2.15 | ACHFPADA_00989 or ACHFPADA_03694 | -
Purine-nucleoside phosphorylase (Adenosine) | Adenosine + Phosphate ⇌ Adenine + Alpha-D-Ribose 1-phosphate | cytosol | 2.4.2.1 | ACHFPADA_00989 or ACHFPADA_03694 | -
Adenine deaminase | Adenine + H2O + H+ → Hypoxanthine + Ammonium | cytosol | 3.5.4.2 | ACHFPADA_00796 | -
Adenine phosphoribosyltransferase | Adenine + 5-Phospho-alpha-D-ribose 1-diphosphate → AMP + Diphosphate | cytosol | 2.4.2.7, 2.4.2.8 | ACHFPADA_03616 | -
Purine-nucleoside phosphorylase (Xanthosine) | Phosphate + Xanthosine ⇌ Alpha-D-Ribose 1-phosphate + Xanthine | cytosol | 2.4.2.-, 2.4.2.1 | ACHFPADA_00989 or ACHFPADA_03694 | -
Xanthine dehydrogenase | H2O + NAD+ + Xanthine → H+ + NADH + Urate | cytosol | 1.17.1.4 | - | -
Xanthine phosphoribosyltransferase | 5-Phospho-alpha-D-ribose 1-diphosphate + Xanthine → Diphosphate + Xanthosine 5'-phosphate | cytosol | 2.4.2.22, 2.4.2.8 | ACHFPADA_02067 or ACHFPADA_02546 or ACHFPADA_02915 | -
5'-nucleotidase (XMP) | H2O + Xanthosine 5'-phosphate → Phosphate + Xanthosine | cytosol | 3.1.3.5 | ACHFPADA_03004 | -
Xanthosine hydrolase | H2O + Xanthosine → D-Ribose + Xanthine | cytosol | 3.2.2.1 | ACHFPADA_02128 | -
Uracil phosphoribosyltransferase | 5-Phospho-alpha-D-ribose 1-diphosphate + Uracil → Diphosphate + UMP | cytosol | 2.4.2.9 | ACHFPADA_01501 or ACHFPADA_02263 | -
5'-nucleotidase (UMP) | H2O + UMP → Phosphate + Uridine | cytosol | 3.1.3.5 | ACHFPADA_00007 or ACHFPADA_03004 | -
UMP kinase | ATP + UMP ⇌ ADP + UDP | cytosol | 2.7.4.14, 2.7.4.22, 2.7.4.4 | ACHFPADA_01085 and ACHFPADA_01647 | -
Cytosine deaminase | Cytosine + H2O + H+ → Ammonium + Uracil | cytosol | 3.5.4.1 | ACHFPADA_01842 or ACHFPADA_02264 | -
Cytidylate kinase (CMP) | ATP + CMP ⇌ ADP + CDP | cytosol | 2.7.4.14, 2.7.4.25 | ACHFPADA_01085 | -
Nucleoside-diphosphate kinase (ATP:CDP) | ATP + CDP ⇌ ADP + CTP | cytosol | 2.7.4.6 | ACHFPADA_01237 | -
Nucleoside-triphosphatase (CTP) | CTP + H2O → CDP + H+ + Phosphate | cytosol | 3.6.1.15, 3.6.1.5 | ACHFPADA_01008 or ACHFPADA_03493 | -
Pyruvate kinase(4) | CDP + H+ + Phosphoenolpyruvate → CTP + Pyruvate | cytosol | 2.7.1.40 | - | -
Nucleoside triphosphate pyrophosphorylase (ctp) | CTP + H2O → CMP + H+ + Diphosphate | cytosol | 3.6.1.65, 3.6.1.8, 3.6.1.9 | ACHFPADA_02650 or ACHFPADA_02851 or ACHFPADA_02951 | -
Ribonucleoside triphosphate reductase  CTP | CTP + Reduced thioredoxin → DCTP + H2O + Oxidized thioredoxin | cytosol | 1.17.4.2 | ACHFPADA_00807 | -
DCTP deaminase | DCTP + H2O + H+ → DUTP + Ammonium | cytosol | 3.5.4.13 | ACHFPADA_03256 | -
DUTP diphosphatase | DUTP + H2O → DUMP + H+ + Diphosphate | cytosol | 3.6.1.-, 3.6.1.23, 3.6.1.9 | ACHFPADA_01412 or ACHFPADA_02650 | -
Thymidylate synthase | DUMP + 5,10-Methylenetetrahydrofolate → 7,8-Dihydrofolate + DTMP | cytosol | 2.1.1.45 | ACHFPADA_01807 or ACHFPADA_03217 | -
DTMP kinase | ATP + DTMP ⇌ ADP + DTDP | cytosol | 2.7.4.12, 2.7.4.13, 2.7.4.9 | ACHFPADA_00686 | -
Nucleoside-diphosphate kinase (ATP:dTDP) | ATP + DTDP ⇌ ADP + DTTP | cytosol | 2.7.4.6 | ACHFPADA_01237 | -
Nucleoside triphosphate pyrophosphorylase (dttp) | DTTP + H2O → DTMP + H+ + Diphosphate | cytosol | 3.6.1.19, 3.6.1.9 | ACHFPADA_00992 or ACHFPADA_02650 or ACHFPADA_02851 | -
5'-nucleotidase (dTMP) | DTMP + H2O → Phosphate + Thymidine | cytosol | 3.1.3.35, 3.1.3.5, 3.1.3.89 | ACHFPADA_03004 | -
Thymidine kinase (ATP:thymidine) | ATP + Thymidine → ADP + DTMP + H+ | cytosol | 2.7.1.145, 2.7.1.21 | ACHFPADA_00660 | -
Nucleoside-diphosphate kinase (ATP:dUDP) | ATP + DUDP ⇌ ADP + DUTP | cytosol | 2.7.4.6 | ACHFPADA_01237 | -
Nucleoside-diphosphate kinase (ATP:dCDP) | ATP + DCDP ⇌ ADP + DCTP | cytosol | 2.7.4.6 | ACHFPADA_01237 | -
Nucleoside triphosphate pyrophosphorylase (dctp) | DCTP + H2O → DCMP + H+ + Diphosphate | cytosol | 3.6.1.12, 3.6.1.65, 3.6.1.9 | ACHFPADA_02650 or ACHFPADA_02851 or ACHFPADA_02951 | -
Cytidylate kinase (dCMP) | ATP + DCMP ⇌ ADP + DCDP | cytosol | 2.7.4.13, 2.7.4.14, 2.7.4.25 | ACHFPADA_01085 | -
5'-nucleotidase (dCMP) | DCMP + H2O → Deoxycytidine + Phosphate | cytosol | 3.1.3.5, 3.1.3.89 | ACHFPADA_03004 | -
Deoxycytidine deaminase | Deoxycytidine + H2O + H+ → Deoxyuridine + Ammonium | cytosol | 3.5.4.5 | - | -
Deoxyuridine kinase (ATP:Deoxyuridine) | ATP + Deoxyuridine → ADP + DUMP + H+ | cytosol | 2.7.1.145, 2.7.1.21 | ACHFPADA_00660 | -
Ribonucleoside-diphosphate reductase (CDP) | CDP + Reduced thioredoxin → DCDP + H2O + Oxidized thioredoxin | cytosol | 1.17.4.1 | ACHFPADA_01638 or ACHFPADA_02684 or (ACHFPADA_00808 and ACHFPADA_00809) | -
Ribonucleoside-diphosphate reductase (CDP) (glutaredoxin) | CDP + Glutaredoxin (reduced) → DCDP + Glutaredoxin (oxidized) + H2O | cytosol | - | ACHFPADA_00808 and ACHFPADA_00809 | -
Diguanylate cyclase | 2 GTP → Cyclic diguanosine monophosphate + 2 Diphosphate | cytosol | - | ACHFPADA_00754 or ACHFPADA_02099 or ACHFPADA_02100 or ACHFPADA_03010 or ACHFPADA_03473 | -
GTP diphosphohydrolase | GTP + 2 H2O → GMP + 2 H+ + 2 Phosphate | cytosol | 3.6.1.5 | ACHFPADA_01481 | -
GTP amine hydrolysis (spontaneous) | GTP + H2O + H+ → Ammonium + XTP | cytosol | - | none (spontaneous) | -
Nucleoside triphosphate pyrophosphorylase (xtp) | H2O + XTP → H+ + Diphosphate + Xanthosine 5'-phosphate | cytosol | 3.6.1.-, 3.6.1.66 | ACHFPADA_01009 | -
Guanylate cyclase | GTP → 3',5'-Cyclic GMP + Diphosphate | cytosol | 4.6.1.1, 4.6.1.2 | ACHFPADA_01120 or ACHFPADA_02230 or ACHFPADA_02547 | -
3',5'-cyclic-nucleotide phosphodiesterase | 3',5'-Cyclic GMP + H2O → GMP + H+ | cytosol | 3.1.4.17, 3.1.4.35 | ACHFPADA_01852 | -
Linear diguanylate phosphodiesterase | 5-Phosphoguanylyl(3->5)guanosine + H2O → 2 GMP + H+ | cytosol | - | - | -
Nucleoside-diphosphate kinase (ATP:GDP) | ATP + GDP ⇌ ADP + GTP | cytosol | 2.7.4.6 | ACHFPADA_01237 | -
Nucleoside-diphosphate kinase (ATP:UDP) | ATP + UDP ⇌ ADP + UTP | cytosol | 2.7.4.6 | ACHFPADA_01237 | -
Nucleoside triphosphate pyrophosphorylase (utp) | H2O + UTP → H+ + Diphosphate + UMP | cytosol | 3.6.1.8, 3.6.1.9 | ACHFPADA_00992 or ACHFPADA_02851 | -
Ribonucleoside triphosphate reductase  UTP | Reduced thioredoxin + UTP → DUTP + H2O + Oxidized thioredoxin | cytosol | 1.17.4.2 | ACHFPADA_00807 | -
Nicotinate-nucleotide adenylyltransferase | ATP + H+ + Nicotinate D-ribonucleotide ⇌ Deamino-NAD+ + Diphosphate | cytosol | 2.7.7.1, 2.7.7.18 | ACHFPADA_01247 | -
5'-nucleotidase (XMP) | H2O + Xanthosine 5'-phosphate → Phosphate + Xanthosine | periplasm | 3.1.3.5 | ACHFPADA_03004 | -
5'-nucleotidase (IMP) | H2O + IMP → Inosine + Phosphate | periplasm | 3.1.3.5, 3.1.3.99 | ACHFPADA_03004 | -
5'-nucleotidase (dIMP) (periplasm) | DIMP C10H12N4O7P + H2O → Deoxyinosine + Phosphate | periplasm | - | ACHFPADA_03004 | -
5'-nucleotidase (dUMP) | DUMP + H2O → Deoxyuridine + Phosphate | periplasm | 3.1.3.5, 3.1.3.89 | ACHFPADA_03004 | -
5'-nucleotidase (UMP) | H2O + UMP → Phosphate + Uridine | periplasm | 3.1.3.5 | ACHFPADA_03004 | -
5'-nucleotidase (dCMP) | DCMP + H2O → Deoxycytidine + Phosphate | periplasm | 3.1.3.5, 3.1.3.89 | ACHFPADA_03004 | -
5'-nucleotidase (CMP) | CMP + H2O → Cytidine + Phosphate | cytosol | 3.1.3.5, 3.1.3.91 | ACHFPADA_00007 or ACHFPADA_03004 | -
Cytidine deaminase | Cytidine + H2O + H+ → Ammonium + Uridine | cytosol | 3.5.4.5 | ACHFPADA_00971 | -
5'-nucleotidase (CMP) | CMP + H2O → Cytidine + Phosphate | periplasm | 3.1.3.5, 3.1.3.91 | ACHFPADA_03004 | -
5'-nucleotidase (dTMP) | DTMP + H2O → Phosphate + Thymidine | periplasm | 3.1.3.35, 3.1.3.5, 3.1.3.89 | ACHFPADA_03004 | -
5'-nucleotidase (dAMP) | DAMP + H2O → Deoxyadenosine + Phosphate | periplasm | 3.1.3.5, 3.1.3.89 | ACHFPADA_03004 | -
5'-nucleotidase (AMP) | AMP + H2O → Adenosine + Phosphate | cytosol | 3.1.3.5 | ACHFPADA_00007 or ACHFPADA_03004 | -
Adenosine deaminase | Adenosine + H2O + H+ → Inosine + Ammonium | cytosol | 3.5.4.4 | ACHFPADA_00973 | -
5'-nucleotidase (AMP) | AMP + H2O → Adenosine + Phosphate | periplasm | 3.1.3.5 | ACHFPADA_03004 | -
5'-nucleotidase (dGMP) | DGMP + H2O → Deoxyguanosine + Phosphate | periplasm | 3.1.3.5, 3.1.3.89 | ACHFPADA_03004 | -
5'-nucleotidase (GMP) | GMP + H2O → Guanosine + Phosphate | periplasm | 3.1.3.5 | ACHFPADA_03004 | -
Nucleoside-triphosphatase (GTP) | GTP + H2O → GDP + H+ + Phosphate | cytosol | 3.6.1.15, 3.6.1.5, 3.6.5.1, 3.6.5.2, 3.6.5.3, 3.6.5.4, 3.6.5.5, 3.6.5.6 | ACHFPADA_00511 or ACHFPADA_01789 or ACHFPADA_01865 or ACHFPADA_03493 or (ACHFPADA_00512 and ACHFPADA_03364) | -
Nucleoside triphosphate pyrophosphorylase (gtp) | GTP + H2O → GMP + H+ + Diphosphate | cytosol | 3.6.1.-, 3.6.1.8, 3.6.1.9 | ACHFPADA_02650 or ACHFPADA_02851 | -
Nucleoside triphosphate pyrophosphorylase (atp) | ATP + H2O → AMP + H+ + Diphosphate | cytosol | 3.6.1.8, 3.6.1.9 | ACHFPADA_02851 | -
Nucleoside triphosphate tripolyhydrolase | GTP + H2O → Guanosine + Inorganic triphosphate | cytosol | - | ACHFPADA_01308 | -
Ribonucleoside-diphosphate reductase (ADP) | ADP + Reduced thioredoxin → DADP + H2O + Oxidized thioredoxin | cytosol | 1.17.4.1 | ACHFPADA_01638 or ACHFPADA_02684 or (ACHFPADA_00808 and ACHFPADA_00809) | -
Deoxyadenylate kinase | ATP + DAMP ⇌ ADP + DADP | cytosol | 2.7.4.11, 2.7.4.13, 2.7.4.3 | ACHFPADA_00536 | -
Nucleoside-diphosphate kinase (ATP:dADP) | ATP + DADP ⇌ ADP + DATP | cytosol | 2.7.4.6 | ACHFPADA_01237 | -
DATP amine hydrolysis (spontaneous) | DATP + H2O + H+ → DITP(4-) + Ammonium | cytosol | - | none (spontaneous) | -
Nucleoside triphosphate pyrophosphorylase (ditp) | DITP(4-) + H2O → DIMP C10H12N4O7P + H+ + Diphosphate | cytosol | 3.6.1.-, 3.6.1.66 | ACHFPADA_01009 | -
5'-nucleotidase (dIMP) | DIMP C10H12N4O7P + H2O → Deoxyinosine + Phosphate | cytosol | - | - | -
Nucleoside triphosphate pyrophosphorylase (datp) | DATP + H2O → DAMP + H+ + Diphosphate | cytosol | 3.6.1.19, 3.6.1.9 | ACHFPADA_02851 | -
5'-nucleotidase (dAMP) | DAMP + H2O → Deoxyadenosine + Phosphate | cytosol | 3.1.3.5, 3.1.3.89 | ACHFPADA_03004 | -
Ribonucleoside-diphosphate reductase (ADP) (glutaredoxin) | ADP + Glutaredoxin (reduced) → DADP + Glutaredoxin (oxidized) + H2O | cytosol | - | ACHFPADA_00808 and ACHFPADA_00809 | -
Ribonucleoside-diphosphate reductase (GDP) | GDP + Reduced thioredoxin → DGDP + H2O + Oxidized thioredoxin | cytosol | 1.17.4.1 | ACHFPADA_01638 or ACHFPADA_02684 or (ACHFPADA_00808 and ACHFPADA_00809) | -
Deoxyguanylate kinase (dGMP:ATP) | ATP + DGMP ⇌ ADP + DGDP | cytosol | 2.7.4.12, 2.7.4.13, 2.7.4.8 | ACHFPADA_01508 | -
Nucleoside-diphosphate kinase (ATP:dGDP) | ATP + DGDP ⇌ ADP + DGTP | cytosol | 2.7.4.6 | ACHFPADA_01237 | -
Nucleoside triphosphate pyrophosphorylase (dgtp) | DGTP + H2O → DGMP + H+ + Diphosphate | cytosol | 3.6.1.-, 3.6.1.19, 3.6.1.9 | ACHFPADA_02650 or ACHFPADA_02851 | -
5'-nucleotidase (dGMP) | DGMP + H2O → Deoxyguanosine + Phosphate | cytosol | 3.1.3.5, 3.1.3.89 | ACHFPADA_03004 | -
Nucleoside triphosphate tripolyhydrolase | DGTP + H2O → Deoxyguanosine + Inorganic triphosphate | cytosol | 3.1.5.1 | ACHFPADA_01308 | -
Ribonucleoside-diphosphate reductase (GDP) (glutaredoxin) | GDP + Glutaredoxin (reduced) → DGDP + Glutaredoxin (oxidized) + H2O | cytosol | - | ACHFPADA_00808 and ACHFPADA_00809 | -
Ribonucleoside-diphosphate reductase (UDP) | Reduced thioredoxin + UDP → DUDP + H2O + Oxidized thioredoxin | cytosol | 1.17.4.1 | ACHFPADA_01638 or ACHFPADA_02684 or (ACHFPADA_00808 and ACHFPADA_00809) | -
Ribonucleoside-diphosphate reductase (UDP) (glutaredoxin) | Glutaredoxin (reduced) + UDP → DUDP + Glutaredoxin (oxidized) + H2O | cytosol | - | ACHFPADA_00808 and ACHFPADA_00809 | -
Ribonucleoside triphosphate reductase  ATP | ATP + Reduced thioredoxin → DATP + H2O + Oxidized thioredoxin | cytosol | 1.17.4.2 | ACHFPADA_00807 | -
Ribonucleoside triphosphate reductase  GTP | GTP + Reduced thioredoxin → DGTP + H2O + Oxidized thioredoxin | cytosol | 1.17.4.2 | ACHFPADA_00807 | -

Genes: ACHFPADA_00973, ACHFPADA_00796, ACHFPADA_00536, ACHFPADA_00508, ACHFPADA_01120, ACHFPADA_02547, ACHFPADA_01078, ACHFPADA_02650, ACHFPADA_03616, ACHFPADA_02078, ACHFPADA_02899, ACHFPADA_01842, ACHFPADA_02264, ACHFPADA_00971, ACHFPADA_01085, ACHFPADA_03256, ACHFPADA_01508, ACHFPADA_00754, ACHFPADA_02099, ACHFPADA_02100, ACHFPADA_03010, ACHFPADA_03473, ACHFPADA_00686, ACHFPADA_00660, ACHFPADA_03694, ACHFPADA_01412, ACHFPADA_01481, ACHFPADA_02230, ACHFPADA_02067, ACHFPADA_02915, ACHFPADA_02128, ACHFPADA_01237, ACHFPADA_01247, ACHFPADA_03004, ACHFPADA_00007, ACHFPADA_03493, ACHFPADA_00511, ACHFPADA_01789, ACHFPADA_01865, ACHFPADA_00512, ACHFPADA_03364, ACHFPADA_01008, ACHFPADA_02851, ACHFPADA_01009, ACHFPADA_02951, ACHFPADA_00992, ACHFPADA_01308, ACHFPADA_01852, ACHFPADA_00989, ACHFPADA_01638, ACHFPADA_02684, ACHFPADA_00808, ACHFPADA_00809, ACHFPADA_00807, ACHFPADA_00972, ACHFPADA_01807, ACHFPADA_03217, ACHFPADA_01647, ACHFPADA_01501, ACHFPADA_02263, ACHFPADA_02546

Subsystem: Nucleotide Salvage Pathway